One subsystem of AGORA2 Escherichia coli O157 H str 493 89, a genome-scale metabolic model of Escherichia coli O157 H str 493 89, version 2.01: 20 reactions and 23 genes.

1. aspartate kinase, irreversible
   L-aspartate + ATP → 4-Phospho-L-aspartate + ADP  (cytosol)
   Genes: 926027.3.1.peg or 926027.3.2819.peg or 926027.3.2902.peg

2. aspartate-semialdehyde dehydrogenase, EC 1.2.1.11
   L-Aspartate 4-semialdehyde + NADP+ + phosphate ⇌ 4-Phospho-L-aspartate + H+ + NADPH  (cytosol)
   Genes: 926027.3.2150_2.peg

3. choline dehydrogenase, EC 1.1.1.-, 1.1.1.1
   Choline + NAD+ → betaine aldehyde + H+ + NADH  (cytosol)
   Genes: KEQ_RS0110460

4. betaine-aldehyde dehydrogenase, EC 1.2.1.8
   betaine aldehyde + H2O + NAD+ → glycine betaine + 2 H+ + NADH  (cytosol)
   Genes: KEQ_RS0110465

5. betaine-aldehyde dehydrogenase, EC 1.2.1.8
   betaine aldehyde + H2O + NADP+ → glycine betaine + 2 H+ + NADPH  (cytosol)
   Genes: KEQ_RS0110465

6. homoserine dehydrogenase (NADH), EC 1.1.1.3
   L-homoserine + NAD+ ⇌ L-Aspartate 4-semialdehyde + H+ + NADH  (cytosol)
   Genes: 926027.3.1_1.peg or 926027.3.2819_1.peg

7. homoserine dehydrogenase (NADPH), EC 1.1.1.3
   L-homoserine + NADP+ ⇌ L-Aspartate 4-semialdehyde + H+ + NADPH  (cytosol)
   Genes: 926027.3.1.peg or 926027.3.2819.peg

8. homoserine kinase, EC 2.7.1.39
   ATP + L-homoserine → ADP + H+ + O-phosphonato-L-homoserine(2-)  (cytosol)
   Genes: 926027.3.2_6.peg

9. Threonine Synthase, EC 4.2.3.1
   H2O + O-phosphonato-L-homoserine(2-) → phosphate + L-threonine  (cytosol)
   Genes: 926027.3.3.peg

10. Threonine aldolase
   L-threonine → Acetaldehyde + Glycine  (cytosol)
   Genes: 926027.3.4110.peg

11. glycine-cleavage complex, EC 1.4.4.2
   Glycine + H+ + Lipoylprotein → S-Aminomethyldihydrolipoylprotein + CO2  (cytosol)
   Genes: KEQ_RS0107470

12. glycine cleavage complex, EC 2.1.2.10
   S-Aminomethyldihydrolipoylprotein + 5,6,7,8-Tetrahydrofolate → Dihydrolipolprotein + 5,10-Methylenetetrahydrofolate + Ammonium  (cytosol)
   Genes: KEQ_RS0107475 and KEQ_RS0107480

13. glycine-cleavage complex, EC 1.8.1.4
   Dihydrolipolprotein + NAD+ → H+ + Lipoylprotein + NADH  (cytosol)
   Genes: KEQ_RS0104995 or (KEQ_RS0107475 and KEQ_RS0107470) or unknown genes and KEQ_RS0107475)

14. Glycine Hydroxymethyltransferase, Reversible, EC 2.1.2.1
   L-serine + 5,6,7,8-Tetrahydrofolate ⇌ Glycine + H2O + 5,10-Methylenetetrahydrofolate  (cytosol)
   Genes: 926027.3.1229.peg

15. glycine C-acetyltransferase, EC 2.3.1.29
   Acetyl-CoA + Glycine ⇌ L-2-amino-3-oxobutanoic acid + CoA  (cytosol)
   Genes: 926027.3.2384_4.peg

16. L-threonine dehydrogenase, EC 1.1.1.103
   NAD+ + L-threonine → L-2-amino-3-oxobutanoic acid + H+ + NADH  (cytosol)
   Genes: 926027.3.2383.peg

17. L-Threonine Deaminase, EC 4.3.1.19
   L-threonine → 2-Oxobutanoate + Ammonium  (cytosol)
   Genes: 926027.3.1855_2.peg or 926027.3.2641_3.peg

18. Phosphoserine Transaminase, EC 2.6.1.52
   3-phosphonatooxypyruvate(3-) + L-glutamate → 2-Oxoglutarate + O-Phospho-L-serine  (cytosol)
   Genes: 926027.3.4146_2.peg

19. Phosphoserine Phosphatase (L-Serine), EC 3.1.3.3
   H2O + O-Phospho-L-serine → phosphate + L-serine  (cytosol)
   Genes: 926027.3.3412_4.peg

20. d_Serine deaminase, EC 4.3.1.18
   D-serine → Ammonium + Pyruvate  (cytosol)
   Genes: KEQ_RS0117140

Genes: 926027.3.2150_2.peg, 926027.3.1.peg, 926027.3.2819.peg, 926027.3.2902.peg, KEQ_RS0110465, KEQ_RS0110460, KEQ_RS0107470, KEQ_RS0107475, KEQ_RS0107480, KEQ_RS0104995, 926027.3.1229.peg, 926027.3.2384_4.peg, 926027.3.1_1.peg, 926027.3.2819_1.peg, 926027.3.2_6.peg, 926027.3.4146_2.peg, 926027.3.3412_4.peg, KEQ_RS0117140, 926027.3.4110.peg, 926027.3.2383.peg, 926027.3.1855_2.peg, 926027.3.2641_3.peg, 926027.3.3.peg

Subsystem: Glycine, serine, alanine, and threonine metabolism